Chang2011_MetabolicNetworkReconstruction_ChlamydomonasReinhardtii (WiFuchs/cvmax): Fatty acid elongation in mitochondria
Organism: Chlamydomonas reinhardtii
24 reactions and 7 genes.

- Acetyl-CoA + Butanoyl-CoA => 3-Oxohexanoyl-CoA + CoA in the mitochondria. acetyl-CoA C-acyltransferase (C6:0) (EC 2.3.1.16, 2.3.1.9), encoded by CRv4_Au5.s17.g7516.t1.
- 3-Oxohexanoyl-CoA + H+ + NADH <=> (S)-3-Hydroxyhexanoyl-CoA + NAD+ in the mitochondria. 3-hydroxyacyl-CoA dehydrogenase (C6:0) (EC 1.1.1.211, 1.1.1.35), encoded by CRv4_Au5.s16.g6952.t1 or CRv4_Au5.s17.g7577.t1 or CRv4_Au5.s6.g13556.t1 or CRv4_Au5.s6.g13557.t1.
- (S)-3-Hydroxyhexanoyl-CoA <=> H2O + trans-Hex-2-enoyl-CoA in the mitochondria. enoyl-CoA hydratase (C6:0) (EC 4.2.1.17, 4.2.1.74), encoded by CRv4_Au5.s10.g896.t1.
- H+ + trans-Hex-2-enoyl-CoA + NADPH => Hexanoyl-CoA (n-C6:0CoA) + NADP+ in the mitochondria. trans-2-enoyl-CoA reductase (NADPH) (C6:0) (EC 1.3.1.8), encoded by CRv4_Au5.s14.g5362.t1.
- Acetyl-CoA + Hexanoyl-CoA (n-C6:0CoA) => 3-Oxooctanoyl-CoA + CoA in the mitochondria. acetyl-CoA C-acyltransferase (C8:0) (EC 2.3.1.9), encoded by CRv4_Au5.s17.g7516.t1.
- 3-Oxooctanoyl-CoA + H+ + NADH <=> (S)-3-Hydroxyoctanoyl-CoA + NAD+ in the mitochondria. 3-hydroxyacyl-CoA dehydrogenase (C8:0) (EC 1.1.1.211, 1.1.1.35), encoded by CRv4_Au5.s16.g6952.t1 or CRv4_Au5.s17.g7577.t1 or CRv4_Au5.s6.g13556.t1 or CRv4_Au5.s6.g13557.t1.
- (S)-3-Hydroxyoctanoyl-CoA <=> H2O + trans-Oct-2-enoyl-CoA in the mitochondria. enoyl-CoA hydratase (C8:0) (EC 4.2.1.17, 4.2.1.74), encoded by CRv4_Au5.s10.g896.t1.
- H+ + NADPH + trans-Oct-2-enoyl-CoA => NADP+ + Octanoyl-CoA (n-C8:0CoA) in the mitochondria. trans-2-enoyl-CoA reductase (NADPH) (C8:0) (EC 1.3.1.38, 1.3.1.8), encoded by CRv4_Au5.s14.g5362.t1.
- Acetyl-CoA + Octanoyl-CoA (n-C8:0CoA) => 3-Oxodecanoyl-CoA + CoA in the mitochondria. acetyl-CoA C-acyltransferase (C10:0) (EC 2.3.1.16, 2.3.1.9), encoded by CRv4_Au5.s17.g7516.t1.
- 3-Oxodecanoyl-CoA + H+ + NADH <=> (S)-3-Hydroxydecanoyl-CoA + NAD+ in the mitochondria. 3-hydroxyacyl-CoA dehydrogenase (C10:0) (EC 1.1.1.211, 1.1.1.35), encoded by CRv4_Au5.s16.g6952.t1 or CRv4_Au5.s17.g7577.t1 or CRv4_Au5.s6.g13556.t1 or CRv4_Au5.s6.g13557.t1.
- (S)-3-Hydroxydecanoyl-CoA <=> trans-Dec-2-enoyl-CoA + H2O in the mitochondria. enoyl-CoA hydratase (C10:0) (EC 4.2.1.17, 4.2.1.74), encoded by CRv4_Au5.s10.g896.t1.
- trans-Dec-2-enoyl-CoA + H+ + NADPH => Decanoyl-CoA (n-C10:0CoA) + NADP+ in the mitochondria. trans-2-enoyl-CoA reductase (NADPH) (C10:0) (EC 1.3.1.8), encoded by CRv4_Au5.s14.g5362.t1.
- Acetyl-CoA + Decanoyl-CoA (n-C10:0CoA) => 3-Oxododecanoyl-CoA + CoA in the mitochondria. acetyl-CoA C-acyltransferase (C12:0) (EC 2.3.1.9), encoded by CRv4_Au5.s17.g7516.t1.
- 3-Oxododecanoyl-CoA + H+ + NADH <=> (S)-3-Hydroxydodecanoyl-CoA + NAD+ in the mitochondria. 3-hydroxyacyl-CoA dehydrogenase (C12:0) (EC 1.1.1.211, 1.1.1.35), encoded by CRv4_Au5.s16.g6952.t1 or CRv4_Au5.s17.g7577.t1 or CRv4_Au5.s6.g13556.t1 or CRv4_Au5.s6.g13557.t1.
- (S)-3-Hydroxydodecanoyl-CoA <=> trans-Dodec-2-enoyl-CoA + H2O in the mitochondria. enoyl-CoA hydratase (C12:0) (EC 4.2.1.17, 4.2.1.74), encoded by CRv4_Au5.s10.g896.t1.
- trans-Dodec-2-enoyl-CoA + H+ + NADPH => Dodecanoyl-CoA (n-C12:0CoA) + NADP+ in the mitochondria. trans-2-enoyl-CoA reductase (NADPH) (C12:0) (EC 1.3.1.38, 1.3.1.8), encoded by CRv4_Au5.s14.g5362.t1.
- Acetyl-CoA + Dodecanoyl-CoA (n-C12:0CoA) => 3-Oxotetradecanoyl-CoA + CoA in the mitochondria. acetyl-CoA C-acyltransferase (C14:0) (EC 2.3.1.16, 2.3.1.9), encoded by CRv4_Au5.s17.g7516.t1.
- 3-Oxotetradecanoyl-CoA + H+ + NADH <=> (S)-3-Hydroxytetradecanoyl-CoA + NAD+ in the mitochondria. 3-hydroxyacyl-CoA dehydrogenase (C14:0) (EC 1.1.1.211, 1.1.1.35), encoded by CRv4_Au5.s16.g6952.t1 or CRv4_Au5.s17.g7577.t1 or CRv4_Au5.s6.g13556.t1 or CRv4_Au5.s6.g13557.t1.
- (S)-3-Hydroxytetradecanoyl-CoA <=> H2O + trans-Tetradec-2-enoyl-CoA in the mitochondria. enoyl-CoA hydratase (C14:0) (EC 4.2.1.17, 4.2.1.74), encoded by CRv4_Au5.s10.g896.t1.
- H+ + NADPH + trans-Tetradec-2-enoyl-CoA => NADP+ + Tetradecanoyl-CoA (n-C14:0CoA) in the mitochondria. trans-2-enoyl-CoA reductase (NADPH) (C14:0) (EC 1.3.1.38, 1.3.1.8), encoded by CRv4_Au5.s14.g5362.t1.
- Acetyl-CoA + Tetradecanoyl-CoA (n-C14:0CoA) => 3-Oxohexadecanoyl-CoA + CoA in the mitochondria. acetyl-CoA C-acyltransferase (C16:0) (EC 2.3.1.155, 2.3.1.16, 2.3.1.9), encoded by CRv4_Au5.s17.g7516.t1.
- 3-Oxohexadecanoyl-CoA + H+ + NADH <=> (S)-3-Hydroxyhexadecanoyl-CoA + NAD+ in the mitochondria. 3-hydroxyacyl-CoA dehydrogenase (C16:0) (EC 1.1.1.211, 1.1.1.35), encoded by CRv4_Au5.s16.g6952.t1 or CRv4_Au5.s17.g7577.t1 or CRv4_Au5.s6.g13556.t1 or CRv4_Au5.s6.g13557.t1.
- (S)-3-Hydroxyhexadecanoyl-CoA <=> H2O + trans-Hexadec-2-enoyl-CoA in the mitochondria. enoyl-CoA hydratase (C16:0) (EC 4.2.1.17, 4.2.1.74), encoded by CRv4_Au5.s10.g896.t1.
- H+ + trans-Hexadec-2-enoyl-CoA + NADPH => NADP+ + Palmitoyl-CoA (n-C16:0CoA) in the mitochondria. trans-2-enoyl-CoA reductase (NADPH) (C16:0) (EC 1.3.1.38, 1.3.1.8), encoded by CRv4_Au5.s14.g5362.t1.